blankName (saracardoso/Metabolic_Models): Phosphatidylinositol phosphate metabolism
Organism: Homo sapiens
8 reactions and 9 genes.

- H2O + phosphatidylinositol-4,5-bisphosphate ⇌ 1-phosphatidyl-1D-myo-inositol-5-phosphate + Pi in the nucleus. Phosphatidylinositol-3,4-Bisphosphate 4-Phosphatase (EC 3.1.3.66), no gene assigned. PMID 11756679, 7556092, 7567999, 9295334, 9356448. MetaNetX MNXR102717.
- 1-phosphatidyl-1D-myo-inositol-5-phosphate + H2O → PI pool + Pi in the nucleus. Phosphatidylinositol-3,4,5-Trisphosphate 3-Phosphatase (EC 3.1.3.67), no gene assigned. PMID 7556092, 9367831. MetaNetX MNXR103512. Closed in the default model.
- H2O + PI pool → H+ + inositol + phosphatidate-LD-PI pool in the cytosol. Phospholipase D (EC 3.1.4.4), encoded by PLD2. PMID 3135804. MetaNetX MNXR103861. Closed in the default model.
- H2O + PI pool → H+ + inositol + phosphatidate-LD-PI pool in the endoplasmic reticulum. Phospholipase D (EC 3.1.4.4), encoded by PLD1. PMID 3135804. MetaNetX MNXR103861. Closed in the default model.
- H2O + phosphatidylinositol-4,5-bisphosphate ⇌ Pi + 1-phosphatidyl-1D-myo-inositol-5-phosphate in the mitochondria. Phosphatidylinositol-3,4-Bisphosphate 4-Phosphatase (EC 3.1.3.66), encoded by OXSM. PMID 11756679, 7556092, 7567999, 9295334, 9356448. MetaNetX MNXR102717.
- ATP + 1-phosphatidyl-1D-myo-inositol-5-phosphate → ADP + H+ + phosphatidylinositol-4,5-bisphosphate in the mitochondria. 1-Phosphatidylinositol 4-Kinase (EC 2.7.1.67), encoded by PI4KB or PI4KA. PMID 10358929, 11493657, 7961848, 9211928. MetaNetX MNXR102819.
- ATP + phosphatidylinositol-3,5-bisphosphate → ADP + H+ + phosphatidylinositol-3,4,5-trisphosphate in the endoplasmic reticulum. 1-Phosphatidylinositol-4-Phosphate 5-Kinase (EC 2.7.1.68), encoded by PIP4K2A or PIP4K2C or PIP4K2B. PMID 10231032, 10358929, 11493657, 9211928. MetaNetX MNXR103589.
- H2O + phosphatidylinositol-3,4,5-trisphosphate ⇌ phosphatidylinositol-3,5-bisphosphate + Pi in the endoplasmic reticulum. Phosphatidylinositol-3,4,5-Trisphosphate 3-Phosphatase (EC 3.1.3.67), encoded by TPTE2. PMID 7556092. MetaNetX MNXR103860.

Genes: OXSM, PIP4K2A, PIP4K2C, PIP4K2B, PI4KB, PI4KA, TPTE2, PLD2, PLD1